Glutathione Metabolism (SMP0434985)

Organism: Acinetobacter radioresistens NIPH 2130
Category: Metabolite Pathway / Metabolic
Propagated by homology from SMP0000853

Summary:
The biosynthesis of glutathione starts with the introduction of L-glutamic acid through either a glutamate:sodium symporter, glutamate / aspartate : H+ symporter GltP or a glutamate / aspartate ABC transporter. Once in the cytoplasm, L-glutamice acid reacts with L-cysteine through an ATP glutamate-cysteine ligase resulting in gamma-glutamylcysteine. This compound reacts which Glycine through an ATP driven glutathione synthetase thus catabolizing Glutathione. This compound is metabolized through a spontaneous reaction with an oxidized glutaredoxin resulting in a reduced glutaredoxin and an oxidized glutathione. This compound is reduced by a NADPH glutathione reductase resulting in a glutathione. Glutathione can then be degraded into various different glutathione containing compounds by reacting with a napthalene or Bromobenzene-2,3-oxide through a glutathione S-transferase.